Vitamin B12 metabolism in Helicobacter pylori HP250AFii
Subsystem of AGORA2 Helicobacter pylori HP250AFii, a genome-scale metabolic model of Helicobacter pylori HP250AFii, version 2.01. It holds 10 reactions and 1 gene.
Reactions are grouped by the subsystem they have in other AGORA2 strains.

reaction | equation | compartment | EC | gene rule | PMID
CBIAT: Cobinamide adenyltransferase | ATP + Cobinamide + H+ <=> Adenosyl cobinamide + triphosphate(5-) | cytoplasm | 2.5.1.17 | - | -
ADOCBIK: Adenosyl cobinamide kinase | Adenosyl cobinamide + ATP => Adenosyl cobinamide phosphate + ADP + H+ | cytoplasm | 2.7.1.156 | - | -
ACBIPGT: Adenosyl cobinamide phosphate guanyltransferase | Adenosyl cobinamide phosphate + GTP + H+ => Adenosine-GDP-cobinamide + Diphosphate | cytoplasm | 2.7.1.156 | - | -
ADOCBLS: Adenosylcobalamin 5-phosphate synthase | Adenosine-GDP-cobinamide + N1-(alpha-D-ribosyl)-5,6-dimethylbenzimidazole => Adenosylcobalamin + GMP + H+ | cytoplasm | 3.1.3.73 | - | -
CPPPGO2: Oxygen Independent coproporphyrinogen-III oxidase | 2 S-Adenosyl-L-methionine + Coproporphyrinogen III => 2 CO2 + 2 5-Deoxyadenosine + 2 L-methionine + Protoporphyrinogen IX | cytoplasm | 1.3.99.22 | HMPREF1438_RS04715 | -
PPPGO3: protoporphyrinogen oxidase (anaerobic) | 3 Fumarate + Protoporphyrinogen IX => Protoporphyrin + 3 Succinate | cytoplasm | 1.3.3.4 | - | -
RZ5PP: alpha-ribazole 5-phosphate phosphatase | N1-(5-Phospho-alpha-D-ribosyl)-5,6-dimethylbenzimidazole + H2O => phosphate + N1-(alpha-D-ribosyl)-5,6-dimethylbenzimidazole | cytoplasm | 3.1.3.- | - | -
UPP3MT: uroporphyrinogen methyltransferase | 2 S-Adenosyl-L-methionine + Uroporphyrinogen III => 2 S-Adenosyl-L-homocysteine + dihydrosirohydrochlorin + H+ | cytoplasm | 2.1.1.107 | - | -
SHCHD2: sirohydrochlorin dehydrogenase (NAD) | dihydrosirohydrochlorin + NAD+ => H+ + NADH + sirohydrochlorin | cytoplasm | 1.3.1.76, 2.1.1.107 | - | -
SHCHF: sirohydrochlorin ferrochelatase | Fe2+ + sirohydrochlorin => 3 H+ + Siroheme | cytoplasm | 2.1.1.107, 1.3.1.76, 4.99.1.4 | - | -